One subsystem of RPMI_8226 (SysBioChalmers/EnzymeConstrained_humanModels), a genome-scale metabolic model of Homo sapiens: 17 reactions and 21 genes.

1. HMR_3933, EC 1.1.1.284
   formylglutathione + H+ + NADH <=> hydroxymethylglutathione + NAD+  (cytosol)
   Genes: ADH5
   Evidence: PMID 18288723

2. HMR_3937, EC 3.1.2.12
   formylglutathione + H2O => formate + GSH + H+  (cytosol)
   Genes: ESD
   Evidence: PMID 18288723

3. HMR_4116, EC 1.11.1.9, 1.11.1.15
   2 GSH + H2O2 => GSSG + 2 H2O  (cytosol)
   Genes: GPX7 or PRDX1 or PRDX6 or PRDX5 or PRDX3 or GPX4 or PRDX2 or GPX2 or GPX1
   Evidence: PMID 12427732, 2229017, 25178, 28781, 4209402, 6882790, 7437054

4. HMR_3868, EC 1.8.1.7
   GSSG + H+ + NADH => 2 GSH + NAD+  (cytosol)
   Genes: GSR
   Evidence: PMID 10781871, 12821209, 237878, 31912, 4380255, 8981046, 9621574

5. HMR_4175, EC 2.3.2.2, 3.4.11.4
   GSH + H2O => cys-gly + glutamate  (cytosol)
   Genes: GGT1 or GGT7
   Evidence: PMID 1968061, 3511062

6. HMR_4328, EC 3.4.11.1, 3.4.11.2
   cys-gly + H2O => cysteine + glycine  (cytosol)
   Genes: LAP3 or NPEPPS
   Evidence: PMID 16189153, 9751082

7. HMR_4324, EC 6.3.2.2
   ATP + cysteine + glutamate => ADP + gamma-glutamyl-cysteine + H+ + Pi  (cytosol)
   Genes: GCLC and GCLM
   Evidence: PMID 10218110, 10978506

8. HMR_4326, EC 6.3.2.3
   ATP + gamma-glutamyl-cysteine + glycine => ADP + GSH + H+ + Pi  (cytosol)
   Genes: GSS
   Evidence: PMID 10978506, 11080313, 2888673

9. HMR_8769, EC 2.3.2.2
   alanine [cytosol] + GSH [cytosol] => (5-L-glutamyl)-L-amino acid [extracellular] + cys-gly [extracellular]
   Genes: GGT1 or GGT7

10. HMR_8770, EC 2.3.2.4
   (5-L-glutamyl)-L-amino acid [extracellular] => 5-oxoproline [cytosol] + alanine [cytosol]
   Genes: GGCT

11. HMR_3889, EC 3.5.2.9
   5-oxoproline + ATP + 2 H2O => ADP + glutamate + H+ + Pi  (cytosol)
   Genes: OPLAH
   Evidence: PMID 10078874, 9516961

12. HMR_4329, EC 3.4.11.1, 3.4.11.2
   cys-gly + H2O => cysteine + glycine  (extracellular)
   Genes: LAP3 or NPEPPS
   Evidence: PMID 16189153, 9751082

13. HMR_4708, EC 2.3.2.4
   gamma-glutamyl-cysteine => 5-oxoproline + cysteine  (cytosol)
   Genes: GGCT
   Evidence: PMID 6137189

14. HMR_4120, EC 1.11.1.9, 1.11.1.15
   2 GSH + H2O2 => GSSG + 2 H2O  (extracellular)
   Genes: GPX7 or PRDX1 or PRDX6 or PRDX5 or PRDX3 or GPX4 or PRDX2 or GPX2 or GPX1
   Evidence: PMID 12427732, 2229017, 25178, 28781, 4209402, 6882790, 7437054

15. HMR_4176, EC 2.3.2.2, 3.4.11.4
   GSH + H2O => cys-gly + glutamate  (extracellular)
   Genes: GGT1 or GGT7
   Evidence: PMID 1968061, 3511062

16. HMR_3869, EC 1.8.1.7
   GSSG + H+ + NADH => 2 GSH + NAD+  (mitochondria)
   Genes: GSR
   Evidence: PMID 10781871, 12821209, 237878, 31912, 4380255, 8981046, 9621574

17. HMR_4121, EC 1.11.1.9, 1.11.1.15
   2 GSH + H2O2 => GSSG + 2 H2O  (mitochondria)
   Genes: GPX7 or PRDX1 or PRDX6 or PRDX5 or PRDX3 or GPX4 or PRDX2 or GPX2 or GPX1
   Evidence: PMID 12427732, 2229017, 25178, 28781, 4209402, 6882790, 7437054

Subsystem: Glutathione metabolism